NT5014 (franciscozorrilla/melanie_screen_GEMs): Vitamins and Cofactor Biosynthesis
Organism: an organism or community that the file does not name
8 reactions and 6 genes.
The model file names no subsystems; reactions are grouped by the subsystem or pathway that their identifiers have in BiGG, VMH, KEGG or MetaCyc, so a group may be only a fragment of its pathway.

1. Futalosine synthase
   Chorismate + H+ + IMP + Phosphoenolpyruvate => CO2 + 2 Phosphate + Pyruvate + Futalosine  (cytosol)
   Genes: NZ_DS499577_1_578

2. Futalosine hydrolase, EC 3.2.2.26
   H2O + Futalosine => Hypoxanthine + De-hypoxanthine futalosine  (cytosol)

3. Dehypoxanthinylfutalosine cyclase
   2 S-Adenosyl-L-methionine + 2 Flavodoxin reduced + De-hypoxanthine futalosine => 2 5'-Deoxyadenosine + 2 Flavodoxin semi oxidized + 2 L-Methionine + Cyclic de-hypoxanthine futalosine  (cytosol)
   Genes: NZ_DS499577_1_1113 or NZ_DS499577_1_586

4. 1,4-dihydroxy-6-naphthoate synthase
   Cyclic de-hypoxanthine futalosine => 1,4-Dihydroxy-2-naphthoate + D-Glyceraldehyde  (cytosol)
   Genes: NZ_DS499577_1_659

5. Hydroxymethylpyrimidine kinase (CTP)
   4-Amino-5-hydroxymethyl-2-methylpyrimidine + CTP => 4-Amino-2-methyl-5-phosphomethylpyrimidine + CDP + H+  (cytosol)
   Genes: NZ_DS499577_1_473

6. Hydroxymethylpyrimidine kinase (UTP)
   4-Amino-5-hydroxymethyl-2-methylpyrimidine + UTP => 4-Amino-2-methyl-5-phosphomethylpyrimidine + H+ + UDP  (cytosol)
   Genes: NZ_DS499577_1_473

7. Hydroxymethylpyrimidine kinase (GTP)
   4-Amino-5-hydroxymethyl-2-methylpyrimidine + GTP => 4-Amino-2-methyl-5-phosphomethylpyrimidine + GDP + H+  (cytosol)
   Genes: NZ_DS499577_1_473

8. Phosphopantothenate-cysteine ligase, EC 6.3.2.5
   D-4'-Phosphopantothenate + CTP + L-Cysteine => N-((R)-4-Phosphopantothenoyl)-L-cysteine + CDP + H+ + Phosphate  (cytosol)
   Genes: NZ_DS499577_1_772